One subsystem of filtered-Reactions.tbl (DriesClose/Validation-PaRMMoSaHN), a genome-scale metabolic model of an organism or community that the file does not name: 12 reactions and 8 genes.

1. Cystathionine L-homocysteine-lyase (deaminating), EC 4.4.1.13, 4.4.1.6, 4.4.1.8
   H2O + Cystathionine → Pyruvate + NH3 + Homocysteine  (cytosol)
   Genes: EGBHEG_14115 or EGBHEG_16955 or EGBHEG_23875 or EGBHEG_25975

2. L-Cystine L-Cysteine-lyase (deaminating), EC 4.4.1.1, 4.2.1.15
   H2O + L-Cystine ⇌ Pyruvate + NH3 + Thiocysteine  (cytosol)
   Genes: EGBHEG_14115 or EGBHEG_16955 or EGBHEG_23870 or EGBHEG_23875 or EGBHEG_25975
   KEGG R02408; MetaNetX MNXR96943

3. O3-Acetyl-L-serine acetate-lyase (adding hydrogen sulfide), EC 2.5.1.47
   O-Acetyl-L-serine + H2S2O3 ⇌ H+ + Acetate + S-sulfocysteine  (cytosol)
   Genes: EGBHEG_09460 or EGBHEG_25830 or EGBHEG_25980
   KEGG R03132; MetaNetX MNXR95415

4. cysteine synthase (Selenide), EC 2.5.1.47
   O-Acetyl-L-serine + Selenide ⇌ H+ + Acetate + L-Selenocysteine  (cytosol)
   Genes: EGBHEG_09460 or EGBHEG_25830 or EGBHEG_25980
   KEGG R03601; MetaNetX MNXR95414

5. O3-Acetyl-L-serine acetate-lyase (adding hydrogen sulfide), EC 2.5.1.47
   O-Acetyl-L-serine + Selenide → H+ + Acetate + Selenocysteine  (cytosol)
   Genes: EGBHEG_09460 or EGBHEG_25830 or EGBHEG_25980
   KEGG R03601; MetaNetX MNXR95414

6. Selenocystathionine L-homocysteine-lyase (deaminating), EC 4.4.1.13, 4.4.1.6, 4.4.1.8
   H2O + Selenocystathionine → Pyruvate + NH3 + Selenohomocysteine  (cytosol)
   Genes: EGBHEG_14115 or EGBHEG_16955 or EGBHEG_23875 or EGBHEG_25975
   KEGG R04941; MetaNetX MNXR104316

7. O3-acetyl-L-serine:thiosulfate 2-amino-2-carboxyethyltransferase (reducing, L-cysteine-forming), EC 2.5.1.49
   O-Acetyl-L-serine + H2S2O3 + trdrd → H+ + Acetate + L-Cysteine + Sulfite + trdox  (cytosol)
   Genes: EGBHEG_09460 or EGBHEG_14115 or EGBHEG_16955 or EGBHEG_23870 or EGBHEG_23875 or EGBHEG_25830 or EGBHEG_25975 or EGBHEG_25980
   KEGG R04859; MetaNetX MNXR95636

8. L-Cysteine hydrogen-sulfide-lyase (deaminating; pyruvate-forming), EC 4.4.1.1, 4.2.1.15
   H2O + L-Cysteine → H+ + Pyruvate + NH3 + H2S  (cytosol)
   Genes: EGBHEG_14115 or EGBHEG_16955 or EGBHEG_23870 or EGBHEG_23875 or EGBHEG_25975
   KEGG R00782; MetaNetX MNXR96994

9. O3-acetyl-L-serine:hydrogen-sulfide 2-amino-2-carboxyethyltransferase, EC 2.5.1.47
   H2S + O-Acetyl-L-serine → Acetate + L-Cysteine  (cytosol)
   Genes: EGBHEG_09460 or EGBHEG_25830 or EGBHEG_25980
   KEGG R00897; MetaNetX MNXR97007

10. S-Alkyl-L-cysteine alkylthiol-lyase (deaminating), EC 4.4.1.13, 4.4.1.6, 4.4.1.8
   H2O + H+ + S-Alkyl-L-cysteine → Pyruvate + NH3 + Alkyl thiol  (cytosol)
   Genes: EGBHEG_14115 or EGBHEG_16955 or EGBHEG_23875 or EGBHEG_25975
   KEGG R02953; MetaNetX MNXR107849

11. RS-CH2-CH(NH3+)COO- thiol-lyase (deaminating), EC 4.4.1.13, 4.4.1.6, 4.4.1.8
   H2O + H+ + S-Aryl-L-cysteine → Pyruvate + NH3 + RSH  (cytosol)
   Genes: EGBHEG_14115 or EGBHEG_16955 or EGBHEG_23875 or EGBHEG_25975
   KEGG R03528; MetaNetX MNXR108231

12. L-cystathionine L-homocysteine-lyase (deaminating; pyruvate-forming), EC 4.4.1.13, 4.4.1.6, 4.4.1.8
   H2O + (2R)-2-azaniumyl-4-{[(2R)-2-azaniumyl-2-carboxylatoethyl]sulfanyl}butanoate → Pyruvate + NH3 + Homocysteine  (cytosol)
   Genes: EGBHEG_14115 or EGBHEG_16955 or EGBHEG_23875 or EGBHEG_25975

Genes: EGBHEG_14115, EGBHEG_16955, EGBHEG_23870, EGBHEG_23875, EGBHEG_25975, EGBHEG_09460, EGBHEG_25830, EGBHEG_25980

Subsystem: seleno-amino acid biosynthesis (plants)